Cell Wall/Membrane/Envelope Metabolism in an organism or community that the file does not name
Subsystem of SRR9206339.asm1 (Gibbons-Lab/2021_microbiome_course_data), a genome-scale metabolic model of an organism or community that the file does not name. It holds 3 reactions and 3 genes.
The model file names no subsystems; reactions are grouped by the subsystem or pathway that their identifiers have in BiGG, VMH, KEGG or MetaCyc, so a group may be only a fragment of its pathway.

- H2O + 1D-myo-Inositol 1-phosphate → Myo-Inositol + Phosphate in the cytosol. Myo-inositol 1-phosphatase, encoded by k141_11_34.
- Phosphoenolpyruvate + UDP-N-acetyl-D-glucosamine → Phosphate + UDP-N-acetyl-3-O-(1-carboxyvinyl)-D-glucosamine in the cytosol. UDP-N-acetylglucosamine 1-carboxyvinyltransferase, encoded by k141_44_98.
- Undecaprenyl-diphospho-N-acetylmuramoyl-L-alanyl-gamma-D-glutamyl-L-lysyl-D-alanyl-D-alanine + UDP-N-acetyl-D-glucosamine ⇌ Undecaprenyl-diphospho-N-acetylmuramoyl-(N-acetylglucosamine)-L-alanyl-gamma-D-glutamyl-L-lysyl-D-alanyl-D-alanine + UDP + H+ in the cytosol. UDP-N-acetylglucosamine-N-acetylmuramyl-(pentapeptide)pyrophosphoryl-undecaprenol N-acetylglucosamine transferase, encoded by k141_62_41.